Path2Models BMID000000141539: Nitrotoluene degradation
Organism: Desulfurococcus kamchatkensis (strain 1221n / DSM 18924)
1 reaction and 13 genes.
The model assigns no subsystems; reactions are grouped by the KEGG pathway of their KEGG reaction, so a group may be only a fragment of its pathway. Arrows are two-way because the pipeline did not curate directions.

1. R08034, EC 1.12.7.2, 1.12.99.6, 1.2.7.1, 1.2.7.4, 1.2.99.2, 2.1.1.245
   2,4-Diamino-6-nitrotoluene <=> 2,4-Diamino-6-hydroxylaminotoluene  (intracellular)
   Genes: DKAM_RS02745 or porA or DKAM_RS02755 or DKAM_RS02760 or DKAM_RS05755 or DKAM_RS05760 or DKAM_RS05765 or DKAM_RS05770 or DKAM_RS01780 or DKAM_RS01785 or DKAM_RS03480 or DKAM_RS03485 or DKAM_RS03500